Riboflavin metabolism in an organism or community that the file does not name
Subsystem of SRR9275227.asm1 (Gibbons-Lab/2021_microbiome_course_data), a genome-scale metabolic model of an organism or community that the file does not name. It holds 3 reactions and 2 genes.
The model file names no subsystems; reactions are grouped by the subsystem or pathway that their identifiers have in BiGG, VMH, KEGG or MetaCyc, so a group may be only a fragment of its pathway.

1. Acid phosphatase (FMN) (ACP1_FMN), EC 3.1.3.102, 3.1.3.2
   FMN C17H19N4O9P + H2O -> Phosphate + Riboflavin C17H20N4O6  (cytosol)
   Genes: k141_72_144

2. GTP cyclohydrolase II (GTPCII)
   GTP + 3 H2O -> 2 5 Diamino 6 hydroxy 4 5 phosphoribosylamino pyrimidine + Formate + 2 H+ + Diphosphate  (cytosol)

3. Diaminohydroxyphosphoribosylaminopyrimidine deaminase (DHPPDA)
   2 5 Diamino 6 hydroxy 4 5 phosphoribosylamino pyrimidine + H2O + H+ -> 5-Amino-6-(5'-phosphoribosylamino)uracil + Ammonium  (cytosol)
   Genes: k141_3_18